# De Novo Triacylglycerol Biosynthesis TG(18:4(6Z,9Z,12Z,15Z)/22:4(7Z,10Z,13Z,16Z)/22:5(7Z,10Z,13Z,16Z,19Z)) (SMP0067415, PW068425)

Organism: Mus musculus
Category: Metabolic

## Description
A triglyceride (TG, triacylglycerol, TAG, or triacylglyceride) is an ester derived from glycerol and three fatty acids. Triglycerides are the main constituents of body fat in humans and other animals, as well as vegetable fat. They are also present in the blood to enable the bidirectional transference of adipose fat and blood glucose from the liver, and are a major component of human skin oils (Wikipedia). De novo biosynthesis of triglycerides is also known as the phosphatidic acid pathway, and it is mainly associated with the liver and adipose tissue. All membrane-localized enzymes are coloured dark green in the image. First, dihydroxyacetone phosphate (or glycerone phosphate) from glycolysis is used by the cytosolic enzyme glycerol-3-phosphate dehydrogenase [NAD(+)] to synthesize sn-glycerol 3-phosphate. Second, the mitochondrial outer membrane enzyme glycerol-3-phosphate acyltransferase esterifies an acyl-group to the sn-1 position of sn-glycerol 3-phosphate to form 1-acyl-sn-glycerol 3-phosphate (lysophosphatidic acid or LPA). The next three steps are localized to the endoplasmic reticulum membrane. The enzyme 1-acyl-sn-glycerol-3-phosphate acyltransferase converts LPA into phosphatidic acid (1,2-diacyl-sn-glycerol 3-phosphate) by esterifying an acyl-group to the sn-2 position of the glycerol backbone. Next, magnesium-dependent phosphatidate phosphatase catalyzes the conversion of phosphatidic acid into diacylglycerol. Last, the enzyme diacylglycerol O-acyltransferase synthesizes triacylglycerol from diacylglycerol and a fatty acyl-CoA.

## Steps
1. NADH + Dihydroxyacetone phosphate + Hydrogen Ion => NAD + Glycerol 3-phosphate; catalysed by Glycerol-3-phosphate dehydrogenase [NAD(+)], cytoplasmic (Gpd1)
2. Glycerol 3-phosphate + Stearidonoyl-CoA => Coenzyme A + LPA(18:4(6Z,9Z,12Z,15Z)/0:0); catalysed by Glycerol-3-phosphate acyltransferase 1, mitochondrial (Gpam)
3. Transport: LPA(18:4(6Z,9Z,12Z,15Z)/0:0) [Mitochondrial Outer Membrane] => LPA(18:4(6Z,9Z,12Z,15Z)/0:0) [Endoplasmic Reticulum Membrane]
4. LPA(18:4(6Z,9Z,12Z,15Z)/0:0) + Adrenoyl-CoA => Coenzyme A + PA(18:4(6Z,9Z,12Z,15Z)/22:4(7Z,10Z,13Z,16Z)); catalysed by 1-acyl-sn-glycerol-3-phosphate acyltransferase beta (Agpat2)
5. Water + PA(18:4(6Z,9Z,12Z,15Z)/22:4(7Z,10Z,13Z,16Z)) => DG(18:4(6Z,9Z,12Z,15Z)/22:4(7Z,10Z,13Z,16Z)/0:0) + Phosphate; catalysed by Phosphatidate phosphatase LPIN1 (Lpin1)
6. Clupanodonoyl-CoA + DG(18:4(6Z,9Z,12Z,15Z)/22:4(7Z,10Z,13Z,16Z)/0:0) => Coenzyme A + TG(18:4(6Z,9Z,12Z,15Z)/22:4(7Z,10Z,13Z,16Z)/22:5(7Z,10Z,13Z,16Z,19Z)); catalysed by Diacylglycerol O-acyltransferase 1 (Dgat1)

## Linked pathways
Glycolysis via Dihydroxyacetone phosphate

## Proteins
Diacylglycerol O-acyltransferase 1 (Dgat1, Q9Z2A7); Glycerol-3-phosphate acyltransferase 1, mitochondrial (Gpam, Q61586); Phosphatidate phosphatase LPIN1 (Lpin1, Q91ZP3); 1-acyl-sn-glycerol-3-phosphate acyltransferase beta (Agpat2, Q8K3K7); Glycerol-3-phosphate dehydrogenase [NAD(+)], cytoplasmic (Gpd1, P13707)

## Metabolites
Adrenoyl-CoA; Clupanodonoyl-CoA; Coenzyme A; DG(18:4(6Z,9Z,12Z,15Z)/22:4(7Z,10Z,13Z,16Z)/0:0); Dihydroxyacetone phosphate; Glycerol 3-phosphate; Hydrogen Ion; LPA(18:4(6Z,9Z,12Z,15Z)/0:0); NAD; NADH; PA(18:4(6Z,9Z,12Z,15Z)/22:4(7Z,10Z,13Z,16Z)); Phosphate; Stearidonoyl-CoA; TG(18:4(6Z,9Z,12Z,15Z)/22:4(7Z,10Z,13Z,16Z)/22:5(7Z,10Z,13Z,16Z,19Z)); Water